Others in Campylobacter jejuni RM1221
Subsystem of AGORA2 Campylobacter jejuni RM1221, a genome-scale metabolic model of Campylobacter jejuni RM1221, version 2.01. It holds 3 reactions and 4 genes.

1. NADPH protein-disulfide oxidoreductase
   NADP+ + Protein dithiol ⇌ H+ + NADPH + Protein disulfide  (cytosol)
   Genes: CJE_RS03525

2. triphosphoribosyl-dephospho-CoA synthase
   ATP + Dephospho-CoA + H+ ⇌ Adenine + 2-(5-triphosphoribosyl)-3-dephospho-CoA  (cytosol)
   Genes: CJE_RS07345 or WP_002867334.1

3. Peptide-methionine thioredoxin-disulfide S-oxidoreductase
   H2O + Peptide-L-methionine + Oxidized thioredoxin ⇌ Peptide-L-methionine (R)-S-oxide + Reduced thioredoxin  (cytosol)
   Genes: CJE_RS06255

Genes: CJE_RS03525, CJE_RS07345, WP_002867334.1, CJE_RS06255